Nitrogen metabolism in Bacillus cereus ATCC 14579
Subsystem of No description (dengxiao01/model_contorl), a genome-scale metabolic model of Bacillus cereus ATCC 14579. It holds 3 reactions and 2 genes.
The model file names no subsystems; reactions are grouped by the subsystem or pathway that their identifiers have in BiGG, VMH, KEGG or MetaCyc, so a group may be only a fragment of its pathway.

- NADH + 2 nitric oxide + 2 O2 <-> H(+) + 2 nitrate + NAD(+) in the generic compartment 1. mnxr192001 (EC 1.14.12.17), encoded by hmp;BC_1448.
- 2 nitric oxide + 2 O2 + NADPH <-> H(+) + NADP(+) + 2 nitrate in the generic compartment 1. mnxr192003 (EC 1.14.12.17), encoded by hmp;BC_1448.
- formamide + H2O <-> formate + NH4(+) in the generic compartment 1. mnxr99615 (EC 3.5.1.49), encoded by amiF;BC_3939.